KBase model GCF_000147695.2: Porphyrin and chlorophyll metabolism
Organism: Thermoanaerobacter wiegelii Rt8.B1
22 reactions and 14 genes.
The model file names no subsystems; reactions are grouped by the subsystem or pathway that their identifiers have in BiGG, VMH, KEGG or MetaCyc, so a group may be only a fragment of its pathway.

1. ATP:cob(I)yrinic acid-a,c-diamide Cobeta-adenosyltransferase, EC 2.5.1.17
   ATP + H+ + Cob(I)yrinate diamide <-> Triphosphate + Adenosyl cobyrinate diamide  (cytosol)
   Genes: THEWI_RS04505

2. ATP:cobinamide Cobeta-adenosyltransferase, EC 2.5.1.17
   ATP + H+ + Cobinamide <-> Triphosphate + Adenosyl cobinamide  (cytosol)
   Genes: THEWI_RS04505

3. Adenosyl cobinamide kinase, EC 2.7.1.156
   ATP + Adenosyl cobinamide <-> ADP + H+ + Adenosyl cobinamide phosphate  (cytosol)
   Genes: THEWI_RS02165

4. Adenosyl cobinamide phosphate guanyltransferase, EC 2.7.7.62
   GTP + Adenosyl cobinamide phosphate <-> PPi + H+ + Adenosylcobinamide-GDP  (cytosol)
   Genes: THEWI_RS02165

5. Adenosylcobalamin 5'-phosphate synthase, EC 2.7.8.26
   alpha-Ribazole + Adenosylcobinamide-GDP <-> H+ + GMP + Calomide  (cytosol)
   Genes: THEWI_RS02170

6. rxn04413, EC 2.7.1.156
   GTP + Adenosyl cobinamide <-> GDP + H+ + Adenosyl cobinamide phosphate  (cytosol)
   Genes: THEWI_RS02165

7. adenosylcobyric acid synthase (glutamine-hydrolysing), EC 6.3.5.10
   4 H2O + 4 ATP + 4 L-Glutamine + Adenosyl cobyrinate diamide <-> 4 ADP + 4 Phosphate + 4 L-Glutamate + 4 H+ + Adenosylcobyric acid  (cytosol)
   Genes: THEWI_RS02140

8. L-Glutamate:tRNA(Glu) ligase (AMP-forming), EC 6.1.1.17, 6.1.1.24
   ATP + L-Glutamate + tRNA-Glu -> PPi + AMP + H+ + L-Glutamyl-tRNA-Glu  (cytosol)
   Genes: THEWI_RS05045 and THEWI_RS11390

9. L-glutamate-semialdehyde: NADP+ oxidoreductase(L-glutamyl-tRNA(Glu)-forming), EC 1.2.1.70
   NADPH + H+ + L-Glutamyl-tRNA-Glu <-> NADP + L-Glutamate1-semialdehyde + tRNA-Glu  (cytosol)
   Genes: THEWI_RS02200

10. (S)-4-Amino-5-oxopentanoate 4,5-aminomutase, EC 5.4.3.8
   5-Aminolevulinate <-> L-Glutamate1-semialdehyde  (cytosol)
   Genes: THEWI_RS02220 and THEWI_RS02235

11. 5-aminolevulinate hydro-lyase (adding 5-aminolevulinate and cyclizing; porphobilinogen-forming), EC 4.2.1.24
   2 5-Aminolevulinate -> 2 H2O + H+ + Porphobilinogen  (cytosol)
   Genes: THEWI_RS02215

12. porphobilinogen:(4-[2-carboxyethyl]-3-[carboxymethyl]pyrrol-2-yl)methyltransferase (hydrolysing), EC 2.5.1.61, 4.3.1.8
   H2O + 4 Porphobilinogen -> 4 NH3 + Hydroxymethylbilane  (cytosol)
   Genes: THEWI_RS02205

13. Hydroxymethylbilane hydro-lyase(cyclizing), EC 4.2.1.75
   Hydroxymethylbilane <-> H2O + UroporphyrinogenIII  (cytosol)
   Genes: THEWI_RS02210

14. Uroporphyrinogen-III carboxy-lyase, EC 4.1.1.37
   4 H+ + UroporphyrinogenIII -> 4 CO2 + CoproporphyrinogenIII  (cytosol)

15. Coproporphyrinogen:oxygen oxidoreductase(decarboxylating), EC 1.3.3.3
   O2 + 2 H+ + CoproporphyrinogenIII <-> 2 H2O + 2 CO2 + ProtoporphyrinogenIX  (cytosol)
   Genes: THEWI_RS05155

16. Protoporphyrinogen-IX:oxygen oxidoreductase, EC 1.3.3.4
   3 O2 + 2 ProtoporphyrinogenIX -> 6 H2O + 2 Protoporphyrin  (cytosol)

17. protoheme ferro-lyase (protoporphyrin-forming), EC 4.99.1.1
   Protoporphyrin + Fe2+ -> Heme + 2 H+  (cytosol)

18. L-threonine-O-3-phosphate carboxy-lyase, EC 4.1.1.81
   H+ + L-Threonine phosphate -> CO2 + (R)-1-Aminopropan-2-yl phosphate  (cytosol)
   Genes: THEWI_RS02160

19. Nicotinate-nucleotide:dimethylbenzimidazole phospho-D-ribosyltransferase, EC 2.4.2.21
   Nicotinate ribonucleotide + Dimethylbenzimidazole -> H+ + Niacin + alpha-Ribazole 5'-phosphate  (cytosol)

20. alpha-ribazole 5-phosphate phosphatase, EC 3.1.3.73
   H2O + alpha-Ribazole 5'-phosphate -> Phosphate + alpha-Ribazole  (cytosol)

21. S-Adenosyl-L-methionine:uroporphyrin-III C-methyltransferase, EC 1.3.1.76
   NAD + Precorrin 2 -> NADH + 2 H+ + Sirohydrochlorin  (cytosol)

22. S-Adenosyl-L-methionine:uroporphyrin-III C-methyltransferase, EC 4.99.1.4
   Sirohydrochlorin + Fe2+ -> 2 H+ + Siroheme  (cytosol)